Polyprenyl Metabolism in an organism or community that the file does not name
Subsystem of SRR9221937.asm1 (Gibbons-Lab/2021_microbiome_course_data), a genome-scale metabolic model of an organism or community that the file does not name. It holds 8 reactions and 2 genes.
The model file names no subsystems; reactions are grouped by the subsystem or pathway that their identifiers have in BiGG, VMH, KEGG or MetaCyc, so a group may be only a fragment of its pathway.

- 2-C-methyl-D-erythritol 2,4-cyclodiphosphate + 2 Reduced ferredoxin -> 2 Oxidized ferredoxin + H2O + Hmbpp c in the cytosol. HMEDS, encoded by k141_273_143.
- 2 H+ + Hmbpp c + Nicotinamide adenine dinucleotide - reduced -> H2O + Isopentenyl diphosphate + Nicotinamide adenine dinucleotide in the cytosol. HMEDR, no gene assigned.
- Farnesyl diphosphate + 7 Isopentenyl diphosphate -> (E,E,E,E,E,E,E,Z,Z) Decaprenyl diphosphate + 7 Diphosphate in the cytosol. DCPDPS, no gene assigned.
- (E,E,E,E,E,E,E,Z,Z) Decaprenyl diphosphate + Isopentenyl diphosphate + H+ -> Diphosphate + Undecaprenyl diphosphate in the cytosol. UDPDPS2, encoded by k141_273_147.
- Farnesyl diphosphate + 7 Isopentenyl diphosphate -> All trans Decaprenyl diphosphate + 7 Diphosphate in the cytosol. Decaprenyl synthase (EC 2.5.1.91), encoded by k141_273_147.
- All trans Decaprenyl diphosphate + Isopentenyl diphosphate + H+ -> Diphosphate + Undecaprenyl diphosphate in the cytosol. Undecaprenyl-diphosphate synthase, encoded by k141_273_147.
- Geranylgeranyl diphosphate + 7 Isopentenyl diphosphate + H+ -> 7 Diphosphate + Undecaprenyl diphosphate in the cytosol. IPDPUDCT, encoded by k141_273_147.
- 2-C-methyl-D-erythritol 2,4-cyclodiphosphate + H+ -> 1-hydroxy-2-methyl-2-(E)-butenyl 4-diphosphate + H2O in the cytosol. 2C-methyl-D-erythritol 2,4 cyclodiphosphate dehydratase, encoded by k141_273_143.

Genes: k141_273_147, k141_273_143